Phenylalanine, tyrosine and tryptophan biosynthesis in [Eubacterium] ramulus (metagenomic species pangenome msp_0299)
Subsystem of Gut microbiome atlas model msp_0299, a genome-scale metabolic model of [Eubacterium] ramulus (metagenomic species pangenome msp_0299). It holds 18 reactions.
The model file names no subsystems; reactions are grouped by the subsystem or pathway that their identifiers have in BiGG, VMH, KEGG or MetaCyc, so a group may be only a fragment of its pathway.

- L-Serine + indol -> H2O + L-Tryptophan in the cytosol. L-Serine hydro-lyase (adding indoleglycerol-phosphate) (EC 4.2.1.20), no gene assigned.
- H+ + Pretyrosine -> H2O + CO2 + L-Phenylalanine in the cytosol. L-Arogenate hydro-lyase (decarboxylating) (EC 4.2.1.51, 4.2.1.91), no gene assigned.
- H2O + Phosphoenolpyruvate + D-Erythrose4-phosphate -> Phosphate + H+ + DAHP in the cytosol. Phosphoenolpyruvate:D-erythrose-4-phosphate (EC 2.5.1.54, 4.1.2.15), no gene assigned.
- DAHP -> Phosphate + H+ + 5-Dehydroquinate in the cytosol. 2-Dehydro-3-deoxy-D-arabino-heptonate 7-phosphate phosphate-lyase (EC 4.2.3.4, 4.6.1.3), no gene assigned.
- 5-Dehydroquinate -> H2O + 3-Dehydroshikimate in the cytosol. 3-Dehydroquinate hydro-lyase (EC 4.2.1.10), no gene assigned.
- NADP + Shikimate <-> NADPH + H+ + 3-Dehydroshikimate in the cytosol. Shikimate:NADP+ 5-oxidoreductase (EC 1.1.1.25, 1.1.1.282), no gene assigned.
- Glyceraldehyde3-phosphate + indol -> Indoleglycerol phosphate in the cytosol. (1S,2R)-1-C-(indol-3-yl)glycerol 3-phosphate (EC 4.1.2.8, 4.2.1.20), no gene assigned.
- ATP + Shikimate -> ADP + 3-phosphoshikimate in the cytosol. ATP:shikimate 3-phosphotransferase (EC 2.7.1.71), no gene assigned.
- Phosphoenolpyruvate + 3-phosphoshikimate <-> Phosphate + H+ + 5-O--1-Carboxyvinyl-3-phosphoshikimate in the cytosol. Phosphoenolpyruvate:3-phosphoshikimate (EC 2.5.1.19), no gene assigned.
- 5-O--1-Carboxyvinyl-3-phosphoshikimate -> Phosphate + H+ + Chorismate in the cytosol. 5-O-(1-Carboxyvinyl)-3-phosphoshikimate phosphate-lyase (EC 4.2.3.5), no gene assigned.
- NH3 + Chorismate -> H2O + Pyruvate + H+ + Anthranilate in the cytosol. Chorismate pyruvate-lyase (amino-accepting) (EC 4.1.3.27), no gene assigned.
- Anthranilate + PRPP -> PPi + N-5-phosphoribosyl-anthranilate in the cytosol. N-(5-Phospho-D-ribosyl)anthranilate:pyrophosphate (EC 2.4.2.18), no gene assigned.
- N-5-phosphoribosyl-anthranilate <-> 1-(2-carboxyphenylamino)-1-deoxyribulose 5-phosphate in the cytosol. N-(5-Phospho-beta-D-ribosyl)anthranilate ketol-isomerase (EC 5.3.1.24), no gene assigned.
- H+ + 1-(2-carboxyphenylamino)-1-deoxyribulose 5-phosphate -> H2O + CO2 + Indoleglycerol phosphate in the cytosol. 1-(2-Carboxyphenylamino)-1-deoxy-D-ribulose-5-phosphate (EC 4.1.1.48), no gene assigned.
- L-Glutamine + Chorismate -> Pyruvate + L-Glutamate + H+ + Anthranilate in the cytosol. Chorismate pyruvate-lyase (amino-accepting) (EC 4.1.3.27), no gene assigned.
- Chorismate -> Prephenate in the cytosol. Chorismate pyruvatemutase (EC 5.4.99.5), no gene assigned.
- H+ + Prephenate -> H2O + CO2 + Phenylpyruvate in the cytosol. Prephenate hydro-lyase (decarboxylating) (EC 4.2.1.51, 4.2.1.91), no gene assigned.
- NAD + Prephenate -> NADH + CO2 + p-hydroxyphenylpyruvate in the cytosol. Prephenate:NAD+ oxidoreductase(decarboxylating) (EC 1.3.1.12, 1.3.1.43, 1.3.1.52), no gene assigned.